blankName (saracardoso/Metabolic_Models): Transport reactions (part 1 of 20)
Organism: Homo sapiens
4034 reactions and 586 genes.

1. MAR07294
   glucosyl-(alpha-D-mannosyl)6-beta-D-mannosyl-diacetylchitobiosyl-L-asparagine (protein) [endoplasmic reticulum] => glucosyl-(alpha-D-mannosyl)6-beta-D-mannosyl-diacetylchitobiosyl-L-asparagine (protein) [Golgi apparatus]

2. MAR07295
   (alpha-D-Glucosyl)3-(alpha-D-mannosyl)8-beta-D-mannosyl-diacetylchitobiosyl-L-asparagine (protein) [endoplasmic reticulum] => (alpha-D-Glucosyl)3-(alpha-D-mannosyl)8-beta-D-mannosyl-diacetylchitobiosyl-L-asparagine (protein) [Golgi apparatus] Closed in the default model.

3. MAR07296
   (alpha-D-Glucosyl)2-(alpha-D-mannosyl)8-beta-D-mannosyl-diacetylchitobiosyl-L-asparagine (protein) [endoplasmic reticulum] => (alpha-D-Glucosyl)2-(alpha-D-mannosyl)8-beta-D-mannosyl-diacetylchitobiosyl-L-asparagine (protein) [Golgi apparatus] Closed in the default model.

4. MAR07297
   (alpha-D-Glucosyl)-(alpha-D-mannosyl)8-beta-D-mannosyl-diacetylchitobiosyl-L-asparagine (protein) [endoplasmic reticulum] => (alpha-D-Glucosyl)-(alpha-D-mannosyl)8-beta-D-mannosyl-diacetylchitobiosyl-L-asparagine (protein) [Golgi apparatus] Closed in the default model.

5. MAR07298
   glucosyl-(alpha-D-mannosyl)7-beta-D-mannosyl-diacetylchitobiosyl-L-asparagine, isoform B (protein) [endoplasmic reticulum] => glucosyl-(alpha-D-mannosyl)7-beta-D-mannosyl-diacetylchitobiosyl-L-asparagine, isoform B (protein) [Golgi apparatus]

6. MAR07299
   glucosyl-(alpha-D-mannosyl)7-beta-D-mannosyl-diacetylchitobiosyl-L-asparagine, isoform C (protein) [endoplasmic reticulum] => glucosyl-(alpha-D-mannosyl)7-beta-D-mannosyl-diacetylchitobiosyl-L-asparagine, isoform C (protein) [Golgi apparatus] Closed in the default model.

7. MAR07300
   (alpha-D-mannosyl)7-beta-D-mannosyl-diacetylchitobiosyl-L-asparagine, isoform B (protein) [endoplasmic reticulum] => (alpha-D-mannosyl)7-beta-D-mannosyl-diacetylchitobiosyl-L-asparagine, isoform B (protein) [Golgi apparatus]

8. MAR02514
   (4Z,7Z,10Z,13Z,16Z,19Z)-docosahexaenoyl-CoA [cytosol] <=> (4Z,7Z,10Z,13Z,16Z,19Z)-docosahexaenoyl-CoA [peroxisome]

9. MAR02412
   (4Z,7Z,10Z,13Z,16Z)-docosapentaenoyl-CoA [cytosol] <=> (4Z,7Z,10Z,13Z,16Z)-docosapentaenoyl-CoA [peroxisome]

10. MAR03106
   acetyl-CoA [cytosol] <=> acetyl-CoA [peroxisome]

11. MAR03481
   phytanoyl-CoA [cytosol] <=> phytanoyl-CoA [peroxisome]
   Genes: SCP2

12. MAR03517
   4(R),8-dimethyl-nonanoyl-CoA [cytosol] <=> 4(R),8-dimethyl-nonanoyl-CoA [peroxisome]

13. MAR01619, EC 6.2.1.7
   3alpha,7alpha,12alpha-trihydroxy-5beta-cholestanate [cytosol] <=> 3alpha,7alpha,12alpha-trihydroxy-5beta-cholestanate [endoplasmic reticulum]
   Genes: SLC27A5 or SLC27A2
   Evidence: PMID 12543708

14. MAR01620, EC 6.2.1.7
   3alpha,7alpha,12alpha-trihydroxy-5beta-cholestanate [cytosol] <=> 3alpha,7alpha,12alpha-trihydroxy-5beta-cholestanate [mitochondria]
   Genes: SLC27A5 or SLC27A2
   Evidence: PMID 12543708

15. Lipid, Flip-Flop Intracellular Transport, EC 2.3.1.21
   3alpha,7alpha,12alpha-trihydroxy-5beta-cholestanate [mitochondria] => 3alpha,7alpha,12alpha-trihydroxy-5beta-cholestanate [peroxisome]
   Evidence: PMID 12840657 Closed in the default model.

16. MAR01622
   3alpha,7alpha,12alpha-trihydroxy-5beta-cholestanate [cytosol] + ATP [cytosol] + H2O [cytosol] => 3alpha,7alpha,12alpha-trihydroxy-5beta-cholestanate [peroxisome] + ADP [cytosol] + H+ [cytosol] + Pi [cytosol]
   Genes: ABCD3
   Evidence: PMID 17173541

17. MAR01623
   3alpha,7alpha,12alpha-trihydroxy-5beta-cholestanate [cytosol] => 3alpha,7alpha,12alpha-trihydroxy-5beta-cholestanate [peroxisome] Closed in the default model.

18. MAR01629, EC 1.14.13.95
   25(R)THCA-CoA [cytosol] <=> 25(R)THCA-CoA [peroxisome]
   Genes: CYP8B1
   Evidence: PMID 12543708

19. MAR01630, EC 1.14.13.95
   25(R)THCA-CoA [cytosol] <=> 25(R)THCA-CoA [mitochondria]
   Genes: CYP8B1
   Evidence: PMID 12543708

20. MAR01631, EC 1.14.13.95
   25(R)THCA-CoA [cytosol] <=> 25(R)THCA-CoA [endoplasmic reticulum]
   Genes: CYP8B1
   Evidence: PMID 12543708

21. Postulated Transport Reaction
   25(R)THCA-CoA [endoplasmic reticulum] + ATP [endoplasmic reticulum] + H2O [endoplasmic reticulum] => 25(R)THCA-CoA [peroxisome] + ADP [endoplasmic reticulum] + H+ [endoplasmic reticulum] + Pi [endoplasmic reticulum]
   Evidence: PMID 12543708, 17034878 Closed in the default model.

22. MAR01665, EC 6.2.1.7
   cholate [peroxisome] => cholate [cytosol]
   Genes: SLC27A5 or SLC27A2
   Evidence: PMID 12543708

23. MAR01850
   cholate [cytosol] <=> cholate [endoplasmic reticulum]
   Evidence: PMID 15975683

24. MAR08658
   ATP [cytosol] + cholate [cytosol] + H2O [cytosol] => ADP [cytosol] + cholate [extracellular] + H+ [cytosol] + Pi [cytosol]
   Genes: ABCB11 or ABCC3

25. MAR08659
   cholate [extracellular] + HCO3- [cytosol] => cholate [cytosol] + HCO3- [extracellular]
   Genes: SLCO1A2 or SLCO1B3 or SLCO1B1 Closed in the default model.

26. MAR06060
   GSH [cytosol] + HCO3- [cytosol] + lithocholate [extracellular] <=> GSH [extracellular] + HCO3- [extracellular] + lithocholate [cytosol]
   Genes: SLCO1A2 and SLCO1B3
   Evidence: PMID 11076394, 11076396, 14579113

27. MAR06061
   GSH [cytosol] + HCO3- [cytosol] + taurolithocholate [extracellular] <=> GSH [extracellular] + HCO3- [extracellular] + taurolithocholate [cytosol]
   Genes: SLCO1A2 and SLCO1B3
   Evidence: PMID 11076394, 11076396, 14579113

28. MAR06062
   glycolithocholate [extracellular] + GSH [cytosol] + HCO3- [cytosol] <=> glycolithocholate [cytosol] + GSH [extracellular] + HCO3- [extracellular]
   Genes: SLCO1A2 and SLCO1B3
   Evidence: PMID 11076394, 11076396, 14579113

29. MAR06063
   GSH [cytosol] + HCO3- [cytosol] + ursodeoxycholate [extracellular] <=> GSH [extracellular] + HCO3- [extracellular] + ursodeoxycholate [cytosol]
   Genes: SLCO1A2 and SLCO1B3
   Evidence: PMID 11076394, 11076396, 14579113

30. MAR06095
   bilirubin [extracellular] + GSH [cytosol] + HCO3- [cytosol] <=> bilirubin [cytosol] + GSH [extracellular] + HCO3- [extracellular]
   Genes: SLCO1A2 and SLCO1B3
   Evidence: PMID 11076394, 11076396, 14579113

31. MAR04765
   bilirubin [cytosol] <=> bilirubin [endoplasmic reticulum]
   Evidence: PMID 12883891, 12856180, 11023036, 1554704, 18021224, 4553030, 793184, 8725559, 8781017, 12739169

32. MAR05004
   bilirubin [cytosol] + Na+ [cytosol] => bilirubin [endoplasmic reticulum] + Na+ [endoplasmic reticulum]
   Genes: CP
   Evidence: PMID 11023036, 1554704, 18021224, 4553030, 8725559 Closed in the default model.

33. MAR06097
   GSH [cytosol] + HCO3- [cytosol] + thyroxine [extracellular] <=> GSH [extracellular] + HCO3- [extracellular] + thyroxine [cytosol]
   Genes: SLCO1A2 and SLCO1B3
   Evidence: PMID 11076394, 11076396, 14579113

34. MAR06215
   GSH [cytosol] + HCO3- [cytosol] + serotonin [extracellular] <=> GSH [extracellular] + HCO3- [extracellular] + serotonin [cytosol]
   Genes: SLCO1A2 and SLCO1B3
   Evidence: PMID 14579113

35. MAR06218
   arachidonate [extracellular] + GSH [cytosol] + HCO3- [cytosol] <=> arachidonate [cytosol] + GSH [extracellular] + HCO3- [extracellular]
   Genes: SLCO2A1
   Evidence: PMID 11076394, 11076396, 14579113

36. MAR00411
   arachidonate [cytosol] + ATP [cytosol] + H2O [cytosol] => ADP [cytosol] + arachidonate [extracellular] + H+ [cytosol] + Pi [cytosol]
   Genes: ABCA1
   Evidence: PMID 16858612

37. MAR00016
   0.0001 (10Z)-heptadecenoic acid + 0.0023 (11Z,14Z)-eicosadienoic acid + 0.0003 (11Z,14Z,17Z)-eicosatrienoic acid + 0.0002 (13Z)-eicosenoic acid + 0.003 (13Z)-octadecenoic acid + 0.0001 (13Z,16Z)-docosadienoic acid + 0.0001 (4Z,7Z,10Z,13Z,16Z)-DPA + 0.0001 (6Z,9Z)-octadecadienoic acid + 0.0001 (6Z,9Z,12Z,15Z,18Z)-TPA + 0.0001 (6Z,9Z,12Z,15Z,18Z,21Z)-THA + 0.0001 (7Z)-octadecenoic acid + 0.0004 (7Z)-tetradecenoic acid + 0.0023 (9E)-tetradecenoic acid + 0.0001 (9Z,12Z,15Z,18Z)-TTA + 0.0001 (9Z,12Z,15Z,18Z,21Z)-TPA + 0.0001 10,13,16,19-docosatetraenoic acid + 0.0001 10,13,16-docosatriynoic acid + 0.0001 12,15,18,21-tetracosatetraenoic acid + 0.0001 13,16,19-docosatrienoic acid + 0.0045 7-palmitoleic acid + 0.0002 8,11-eicosadienoic acid + 0.001 9-eicosenoic acid + 0.0037 9-heptadecylenic acid + 0.0008 adrenic acid + 0.0051 arachidonate + 0.0002 behenic acid + 0.0001 cerotic acid + 0.0001 cis-cetoleic acid + 0.0002 cis-erucic acid + 0.0046 cis-gondoic acid + 0.0204 cis-vaccenic acid + 0.0012 DHA + 0.0021 dihomo-gamma-linolenate + 0.0009 DPA + 0.0009 eicosanoate + 0.0001 elaidate + 0.0009 EPA + 0.0005 gamma-linolenate + 0.0001 henicosanoic acid + 0.0061 lauric acid + 0.0001 lignocerate + 0.1573 linoleate + 0.0073 linolenate + 0.0001 margaric acid + 0.0001 mead acid + 0.035 myristic acid + 0.0001 nervonic acid + 0.0001 nonadecylic acid + 0.383 oleate + 0.0004 omega-3-arachidonic acid + 0.2478 palmitate + 0.0395 palmitolate + 0.0039 pentadecylic acid + 0.0001 physeteric acid + 0.0613 stearate + 0.0001 stearidonic acid + 0.0001 tricosanoic acid + 0.0001 tridecylic acid + 0.0001 ximenic acid => NEFA blood pool out  (extracellular) Closed in the default model.

38. MAR00408
   arachidonate [extracellular] => arachidonate [cytosol]
   Genes: SLC27A6 or FABP3 or SLC27A1 or CD36 or SLC27A3 or FABP2 or FABP1 or FABP7 or FABP5 or SLC27A4 or FABP6 or FABP4 or FABP12 or FABP9
   Evidence: PMID 12883891, 12856180, 11023036, 1554704, 18021224, 4553030, 793184, 8725559, 8781017, 12739169 Closed in the default model.

39. MAR00984
   arachidonate [cytosol] <=> arachidonate [nucleus]

40. Intracellular Transport
   arachidonate [cytosol] => arachidonate [endoplasmic reticulum] Closed in the default model.

41. ATP-Binding Cassette (ABC) Tcdb:3.A.1.203.3
   arachidonate [cytosol] + ATP [cytosol] + H2O [cytosol] => ADP [cytosol] + arachidonate [peroxisome] + H+ [cytosol] + Pi [cytosol]
   Genes: ABCD1
   Evidence: PMID 18619829

42. Utilized Transport
   arachidonate [cytosol] + L-carnitine [endoplasmic reticulum] => arachidonate [endoplasmic reticulum] + L-carnitine [cytosol]
   Evidence: PMID 17466261 Closed in the default model.

43. MAR08676
   L-carnitine [cytosol] <=> L-carnitine [extracellular]
   Genes: SLC22A4 or SLC22A5

44. MAR08677
   L-carnitine [extracellular] + Na+ [extracellular] => L-carnitine [cytosol] + Na+ [cytosol]
   Genes: SLC22A16 or SLC22A15 or SLC22A5 Closed in the default model.

45. MAR00158
   butyryl-CoA [mitochondria] + L-carnitine [cytosol] <=> butyryl-CoA [cytosol] + L-carnitine [mitochondria]
   Genes: ELOVL5 or AGPAT4 or PNPLA3 or TAFAZZIN or LPCAT3 or LPGAT1 or MBOAT7 or ESCO1 or MBOAT2 or EGFR or OXSM or AGPAT3 or SLC33A1 or ELOVL6 or ESCO2 or LPCAT4 or HYAL3 or ELOVL2
   Evidence: PMID 14598172, 6361812, 8132483

46. MAR00157
   butyryl-CoA [cytosol] => butyryl-CoA [mitochondria] Closed in the default model.

47. Transport of Hexadecenoate (N-C16:1) via Carnitine Antiport, Mitochondrial, EC 2.7.1.91
   L-carnitine [mitochondria] + palmitolate [cytosol] <=> L-carnitine [cytosol] + palmitolate [mitochondria]
   Evidence: PMID 22041191

48. MAR02590
   L-carnitine [cytosol] => L-carnitine [mitochondria]
   Genes: SLC25A20 or SLC22A5
   Evidence: PMID 10460205, 1296165, 16288981, 17466261, 2199597, 6219439, 6361812, 8353366

49. MAR03026
   L-carnitine [cytosol] <=> L-carnitine [peroxisome]
   Genes: SLC22A5
   Evidence: PMID 10460205, 1296165, 16288981, 17466261, 2199597, 6219439, 6361812, 8353366

50. Facilitated Diffusion
   L-carnitine [cytosol] + L-palmitoylcarnitine [peroxisome] <=> L-carnitine [peroxisome] + L-palmitoylcarnitine [cytosol]
   Evidence: PMID 14598172, 1735445, 18406340, 1988962, 2351134, 2355017, 6361812, 7892212, 8132483

51. Esterification of Butyrylcoa to Butyrylcarnitine for Transport
   butyryl-CoA + L-carnitine <=> CoA + O-butanoylcarnitine  (peroxisome)
   Genes: CROT
   Evidence: PMID 11356164, 15492013

52. Transport of Bytyrylcarnitine from Peroxisomes
   O-butanoylcarnitine [peroxisome] <=> O-butanoylcarnitine [cytosol]
   Genes: SLC25A20
   Evidence: PMID 11257506

53. Transport of Bytyrylcarnitine into Mitochondrial Matrix
   O-butanoylcarnitine [cytosol] <=> O-butanoylcarnitine [mitochondria]
   Genes: SLC25A20
   Evidence: PMID 11257506

54. Transport of Butyryl Carnitine
   O-butanoylcarnitine [extracellular] <=> O-butanoylcarnitine [cytosol]

55. Esterification of Of Hexanoylcoa for Transport into Cytosol
   hexanoyl-CoA + L-carnitine <=> CoA + Hexanoyl Carnitine  (peroxisome)
   Genes: CROT
   Evidence: PMID 15492013

56. Transport of Hexanoylcarnitine into Cytosol
   Hexanoyl Carnitine [peroxisome] <=> Hexanoyl Carnitine [cytosol]
   Genes: SLC25A20
   Evidence: PMID 11257506

57. Transport of Hexanoyl Carnitine
   Hexanoyl Carnitine [extracellular] <=> Hexanoyl Carnitine [cytosol]

58. Transport of L-Palmitoylcarnitine
   L-palmitoylcarnitine [cytosol] + Na+ [cytosol] => Na+ [extracellular] + L-palmitoylcarnitine [extracellular]
   Genes: SLC22A5

59. Transport of L-Palmitoylcarnitine
   L-palmitoylcarnitine [extracellular] => L-palmitoylcarnitine [cytosol] Closed in the default model.

60. MAR02777
   L-carnitine [cytosol] <=> L-carnitine [endoplasmic reticulum]
   Genes: SLC22A5
   Evidence: PMID 10460205, 1296165, 16288981, 17466261, 2199597, 6219439, 6361812, 8353366

61. Utilized Transport
   L-carnitine [endoplasmic reticulum] + palmitate [cytosol] => L-carnitine [cytosol] + palmitate [endoplasmic reticulum]
   Evidence: PMID 17466261 Closed in the default model.

62. L-Carnitine Outward Transport (H+ Antiport)
   H+ [extracellular] + L-carnitine [cytosol] => H+ [cytosol] + L-carnitine [extracellular]
   Genes: SLC22A4
   Evidence: PMID 12883891

63. Carnitine Transport by Atb0
   chloride [extracellular] + L-carnitine [extracellular] + 2 Na+ [extracellular] => chloride [cytosol] + L-carnitine [cytosol] + 2 Na+ [cytosol]
   Genes: SLC6A14 Closed in the default model.

64. MAR05990
   chloride [cytosol] + K+ [cytosol] => chloride [extracellular] + K+ [extracellular]
   Genes: SLC12A7 or SLC12A4 or SLC12A5 or SLC12A6
   Evidence: PMID 12739168, 8663127 Closed in the default model.

65. MAR04956
   2 chloride [extracellular] + K+ [extracellular] + Na+ [extracellular] => 2 chloride [cytosol] + K+ [cytosol] + Na+ [cytosol]
   Genes: SLC12A2 or SLC12A1
   Evidence: PMID 12739168, 8640224

66. Bicarbonate Transport (HCl/ (Hcl/NaHCO3 Exchange)
   chloride [cytosol] + H+ [cytosol] + HCO3- [extracellular] + Na+ [extracellular] <=> chloride [extracellular] + H+ [extracellular] + HCO3- [cytosol] + Na+ [cytosol]
   Genes: SLC4A8 or SLC4A10
   Evidence: PMID 14722772

67. MAR05454
   chloride [extracellular] + 2 Na+ [extracellular] + taurine [extracellular] => chloride [cytosol] + 2 Na+ [cytosol] + taurine [cytosol]
   Genes: SLC6A6
   Evidence: PMID 12719981

68. Transport of 3-Ureidopropionate
   chloride [extracellular] + 2 Na+ [extracellular] + 3-ureidopropionate [extracellular] <=> 3-ureidopropionate [cytosol] + chloride [cytosol] + 2 Na+ [cytosol]

69. Betaine Transport by Bgt
   betaine [extracellular] + chloride [extracellular] + Na+ [extracellular] <=> betaine [cytosol] + chloride [cytosol] + Na+ [cytosol]
   Genes: SLC6A12

70. MAR08890
   betaine [cytosol] <=> betaine [mitochondria]

71. 2-Methylbutyrylglycine Transport, Extracellular
   chloride [cytosol] + 3 Na+ [cytosol] + 2-methylbutyrylglycine [cytosol] => chloride [extracellular] + 3 Na+ [extracellular] + 2-methylbutyrylglycine [extracellular]
   Genes: SLC6A5
   Evidence: PMID 16899062, 2345678, 15817498, 12719981 Closed in the default model.

72. MAR05455
   chloride [extracellular] + glycine [extracellular] + 2 Na+ [extracellular] => chloride [cytosol] + glycine [cytosol] + 2 Na+ [cytosol]
   Genes: SLC6A9 or SLC6A14
   Evidence: PMID 12719981 Closed in the default model.

73. 3-Methyl-Crotonyl-Glycine Transport, Extracellular
   chloride [cytosol] + 3 Na+ [cytosol] + 3-methylcrotonoylglycine [cytosol] => chloride [extracellular] + 3 Na+ [extracellular] + 3-methylcrotonoylglycine [extracellular]
   Genes: SLC6A5
   Evidence: PMID 20649585, 12719981 Closed in the default model.

74. MAR05457
   chloride [extracellular] + glycine [extracellular] + 3 Na+ [extracellular] => chloride [cytosol] + glycine [cytosol] + 3 Na+ [cytosol]
   Genes: SLC6A5 Closed in the default model.

75. Isovalerylglycine Transport, Extracellular
   chloride [cytosol] + 3 Na+ [cytosol] + isovalerylglycine [cytosol] <=> chloride [extracellular] + 3 Na+ [extracellular] + isovalerylglycine [extracellular]
   Genes: SLC6A5
   Evidence: PMID 20649585, 12719981

76. MAR06058
   chloride [extracellular] => chloride [cytosol]
   Genes: SLC26A7 or SLC26A9
   Evidence: PMID 12811560 Closed in the default model.

77. CLCFTRtm
   chloride [cytosol] => chloride [mitochondria] Closed in the default model.

78. Chloride Hydroxide Mitochondrial Transport
   hydroxide [cytosol] + chloride [mitochondria] => chloride [cytosol] + hydroxide [mitochondria] Closed in the default model.

79. MAR08745
   hydroxide [cytosol] + thiamin-P [mitochondria] <=> hydroxide [mitochondria] + thiamin-P [cytosol]

80. MAR08747
   2 hydroxide [mitochondria] + thiamin-PP [cytosol] => 2 hydroxide [cytosol] + thiamin-PP [mitochondria]

81. MAR06533
   2 chloride [extracellular] + hydroxide [cytosol] => 2 chloride [cytosol] + hydroxide [extracellular]
   Genes: SLC26A6

82. MAR07682
   5-formyl-THF [cytosol] + hydroxide [extracellular] <=> 5-formyl-THF [extracellular] + hydroxide [cytosol]
   Genes: SLC19A1
   Evidence: PMID 9602167

83. 5-Formyltetrahydrofolate Transport via Anion Exchange
   5-formyl-THF [extracellular] + H2O [cytosol] <=> 5-formyl-THF [cytosol] + H2O [extracellular]
   Genes: SLC19A1
   Evidence: PMID 11375437, 14770311

84. MAR07683
   5-methyl-THF [cytosol] + hydroxide [extracellular] <=> 5-methyl-THF [extracellular] + hydroxide [cytosol]
   Genes: SLC19A1
   Evidence: PMID 9602167

85. 5-Methyltetrahydrofolate Transport via Anion Exchange
   5-methyl-THF [extracellular] + H2O [cytosol] <=> 5-methyl-THF [cytosol] + H2O [extracellular]
   Genes: SLC19A1
   Evidence: PMID 11375437, 14770311

86. MAR03916
   5-methyl-THF [cytosol] => 5-methyl-THF [extracellular]
   Genes: FOLR1 or FOLR3 Closed in the default model.

87. MAR07684
   folate [cytosol] + hydroxide [extracellular] <=> folate [extracellular] + hydroxide [cytosol]
   Genes: SLC19A1
   Evidence: PMID 9602167

88. MAR05007
   folate [extracellular] => folate [cytosol]
   Genes: FOLR1 or FOLR3 or FOLR2
   Evidence: PMID 14739191, 14977409, 14998787, 16109384, 16171773, 16750224 Closed in the default model.

89. MAR05006
   folate [cytosol] => folate [mitochondria]
   Evidence: PMID 14739191, 14977409, 14998787, 16109384, 16171773, 16750224

90. Folate Transport via Anion Antiport, EC 3.1.3.11
   folate [extracellular] + H2O [cytosol] <=> folate [cytosol] + H2O [extracellular]
   Genes: SLC19A1
   Evidence: PMID 11375437, 14770311

91. Folate Transport by ABCa11
   ATP [cytosol] + folate [cytosol] + H2O [cytosol] => ADP [cytosol] + folate [extracellular] + H+ [cytosol] + Pi [cytosol]
   Genes: ABCB4 or ABCC2 or ABCC1 or ABCC5 or ABCG2 or ABCC11 or ABCC4 Closed in the default model.

92. Transport of Folate
   folate [extracellular] + H+ [extracellular] => folate [cytosol] + H+ [cytosol]
   Genes: SLC46A1
   Evidence: PMID 19762432 Closed in the default model.

93. Folate Transport by Oat1
   AKG [cytosol] + folate [extracellular] + Na+ [extracellular] => AKG [extracellular] + folate [cytosol] + Na+ [cytosol]
   Genes: SLC22A6 Closed in the default model.

94. MAR04933
   AKG [extracellular] + Na+ [extracellular] => AKG [cytosol] + Na+ [cytosol]
   Genes: SLC25A19
   Evidence: PMID 11287335, 11327718

95. MAR06014
   AKG [cytosol] + pyruvate [extracellular] => AKG [extracellular] + pyruvate [cytosol]
   Genes: SLC16A8 or SLC16A6 or SLC16A7 or SLC16A3 or SLC16A1 or SLC16A4 or SLC16A5
   Evidence: PMID 12739169 Closed in the default model.

96. MAR05992
   AKG [extracellular] + 3 Na+ [extracellular] => AKG [cytosol] + 3 Na+ [cytosol]
   Genes: SLC13A3
   Evidence: PMID 12739168, 12915942 Closed in the default model.

97. MAR06022
   acetate [extracellular] + AKG [cytosol] => acetate [cytosol] + AKG [extracellular]
   Genes: SLC16A8 or SLC16A6 or SLC16A7 or SLC16A3 or SLC16A1 or SLC16A4 or SLC16A5
   Evidence: PMID 12739169 Closed in the default model.

98. MAR06001
   acetate [cytosol] + acetoacetate [extracellular] => acetate [extracellular] + acetoacetate [cytosol]
   Genes: SLC16A8 or SLC16A6 or SLC16A7 or SLC16A3 or SLC16A1 or SLC16A4 or SLC16A5
   Evidence: PMID 12739169 Closed in the default model.

99. MAR04934
   acetate [extracellular] + Na+ [extracellular] => acetate [cytosol] + Na+ [cytosol]
   Evidence: PMID 12107270, 12739169, 12829793, 17245649, 18375207, 8476015, 8557697, 9786900 Closed in the default model.

100. MAR06015
   acetate [cytosol] + pyruvate [extracellular] => acetate [extracellular] + pyruvate [cytosol]
   Genes: SLC16A8 or SLC16A6 or SLC16A7 or SLC16A3 or SLC16A1 or SLC16A4 or SLC16A5
   Evidence: PMID 12739169 Closed in the default model.

101. MAR04935
   acetate [extracellular] + H+ [extracellular] => acetate [cytosol] + H+ [cytosol]
   Genes: SLC16A8 or SLC16A6 or SLC16A7 or SLC16A3 or SLC16A1 or SLC16A4 or SLC16A5
   Evidence: PMID 12107270, 12739169, 12829793, 17173541, 17245649, 18305372, 18375207, 8476015, 8557697, 9651205, 9786900 Closed in the default model.

102. MAR06031
   acetate [cytosol] + formate [extracellular] => acetate [extracellular] + formate [cytosol]
   Genes: SLC16A8 or SLC16A6 or SLC16A7 or SLC16A3 or SLC16A1 or SLC16A4 or SLC16A5
   Evidence: PMID 12739169 Closed in the default model.

103. MAR06008
   2-hydroxybutyrate [cytosol] + acetate [extracellular] => 2-hydroxybutyrate [extracellular] + acetate [cytosol]
   Genes: SLC16A8 or SLC16A6 or SLC16A7 or SLC16A3 or SLC16A1 or SLC16A4 or SLC16A5
   Evidence: PMID 12739169 Closed in the default model.

104. MAR06011
   2-hydroxybutyrate [cytosol] + L-lactate [extracellular] <=> 2-hydroxybutyrate [extracellular] + L-lactate [cytosol]
   Genes: SLC16A8 or SLC16A6 or SLC16A7 or SLC16A3 or SLC16A1 or SLC16A4 or SLC16A5
   Evidence: PMID 12739169

105. MAR06054
   (R)-3-hydroxybutanoate [cytosol] + 2-hydroxybutyrate [extracellular] => (R)-3-hydroxybutanoate [extracellular] + 2-hydroxybutyrate [cytosol]
   Genes: SLC16A8 or SLC16A6 or SLC16A7 or SLC16A3 or SLC16A1 or SLC16A4 or SLC16A5
   Evidence: PMID 12739169 Closed in the default model.

106. MAR05018
   (R)-3-hydroxybutanoate [extracellular] + H+ [extracellular] => (R)-3-hydroxybutanoate [cytosol] + H+ [cytosol]
   Genes: SLC16A8 or SLC16A6 or SLC16A7 or SLC16A3 or SLC16A1 or SLC16A4 or SLC16A5
   Evidence: PMID 12739169, 18305372 Closed in the default model.

107. MAR06021
   (R)-3-hydroxybutanoate [cytosol] + pyruvate [extracellular] => (R)-3-hydroxybutanoate [extracellular] + pyruvate [cytosol]
   Genes: SLC16A8 or SLC16A6 or SLC16A7 or SLC16A3 or SLC16A1 or SLC16A4 or SLC16A5
   Evidence: PMID 12739169 Closed in the default model.

108. MAR06052
   (R)-3-hydroxybutanoate [cytosol] + butyrate [extracellular] <=> (R)-3-hydroxybutanoate [extracellular] + butyrate [cytosol]
   Genes: SLC16A8 or SLC16A6 or SLC16A7 or SLC16A3 or SLC16A1 or SLC16A4 or SLC16A5
   Evidence: PMID 12739169

109. MAR06019
   butyrate [cytosol] + pyruvate [extracellular] => butyrate [extracellular] + pyruvate [cytosol]
   Genes: SLC16A8 or SLC16A6 or SLC16A7 or SLC16A3 or SLC16A1 or SLC16A4 or SLC16A5
   Evidence: PMID 12739169 Closed in the default model.

110. MAR00155
   butyrate [extracellular] => butyrate [cytosol]
   Genes: SLC27A6 or FABP3 or SLC27A1 or CD36 or SLC27A3 or FABP2 or FABP1 or FABP7 or FABP5 or SLC27A4 or FABP6 or FABP4 or FABP12 or FABP9 Closed in the default model.

111. MAR06039
   butyrate [cytosol] + formate [extracellular] => butyrate [extracellular] + formate [cytosol]
   Genes: SLC16A8 or SLC16A6 or SLC16A7 or SLC16A3 or SLC16A1 or SLC16A4 or SLC16A5
   Evidence: PMID 12739169 Closed in the default model.

112. MAR06012
   2-hydroxybutyrate [cytosol] + butyrate [extracellular] => 2-hydroxybutyrate [extracellular] + butyrate [cytosol]
   Genes: SLC16A8 or SLC16A6 or SLC16A7 or SLC16A3 or SLC16A1 or SLC16A4 or SLC16A5
   Evidence: PMID 12739169 Closed in the default model.

113. MAR08075
   2-hydroxybutyrate [extracellular] + H+ [extracellular] => 2-hydroxybutyrate [cytosol] + H+ [cytosol]
   Genes: SLC16A7 or SLC16A3 or SLC16A1

114. MAR06006
   2-hydroxybutyrate [cytosol] + acetoacetate [extracellular] => 2-hydroxybutyrate [extracellular] + acetoacetate [cytosol]
   Genes: SLC16A8 or SLC16A6 or SLC16A7 or SLC16A3 or SLC16A1 or SLC16A4 or SLC16A5
   Evidence: PMID 12739169 Closed in the default model.

115. MAR06000
   acetoacetate [cytosol] + pyruvate [extracellular] => acetoacetate [extracellular] + pyruvate [cytosol]
   Genes: SLC16A8 or SLC16A6 or SLC16A7 or SLC16A3 or SLC16A1 or SLC16A4 or SLC16A5
   Evidence: PMID 12739169 Closed in the default model.

116. MAR04976
   acetoacetate [extracellular] + H+ [extracellular] => acetoacetate [cytosol] + H+ [cytosol]
   Genes: SLC16A8 or SLC16A6 or SLC16A7 or SLC16A3 or SLC16A1 or SLC16A4 or SLC16A5
   Evidence: PMID 12107270, 12739169, 12829793, 17173541, 17245649, 18305372, 18375207, 8476015, 8557697, 9786900 Closed in the default model.

117. MAR06002
   acetoacetate [cytosol] + formate [extracellular] => acetoacetate [extracellular] + formate [cytosol]
   Genes: SLC16A8 or SLC16A6 or SLC16A7 or SLC16A3 or SLC16A1 or SLC16A4 or SLC16A5
   Evidence: PMID 12739169 Closed in the default model.

118. MAR06004
   acetoacetate [extracellular] + L-lactate [cytosol] => acetoacetate [cytosol] + L-lactate [extracellular]
   Genes: SLC16A8 or SLC16A6 or SLC16A7 or SLC16A3 or SLC16A1 or SLC16A4 or SLC16A5
   Evidence: PMID 12739169 Closed in the default model.

119. MAR06003
   acetoacetate [cytosol] + propanoate [extracellular] => acetoacetate [extracellular] + propanoate [cytosol]
   Genes: SLC16A8 or SLC16A6 or SLC16A7 or SLC16A3 or SLC16A1 or SLC16A4 or SLC16A5
   Evidence: PMID 12739169 Closed in the default model.

120. MAR06005
   acetoacetate [cytosol] + retinoate [extracellular] <=> acetoacetate [extracellular] + retinoate [cytosol]
   Genes: SLC16A8 or SLC16A6 or SLC16A7 or SLC16A3 or SLC16A1 or SLC16A4 or SLC16A5
   Evidence: PMID 12739169

121. MAR06025
   acetoacetate [extracellular] + AKG [cytosol] => acetoacetate [cytosol] + AKG [extracellular]
   Genes: SLC16A8 or SLC16A6 or SLC16A7 or SLC16A3 or SLC16A1 or SLC16A4 or SLC16A5
   Evidence: PMID 12739169 Closed in the default model.

122. MAR06046
   acetoacetate [cytosol] + butyrate [extracellular] => acetoacetate [extracellular] + butyrate [cytosol]
   Genes: SLC16A8 or SLC16A6 or SLC16A7 or SLC16A3 or SLC16A1 or SLC16A4 or SLC16A5
   Evidence: PMID 12739169 Closed in the default model.

123. MAR06047
   (R)-3-hydroxybutanoate [cytosol] + acetoacetate [extracellular] => (R)-3-hydroxybutanoate [extracellular] + acetoacetate [cytosol]
   Genes: SLC16A8 or SLC16A6 or SLC16A7 or SLC16A3 or SLC16A1 or SLC16A4 or SLC16A5
   Evidence: PMID 12739169 Closed in the default model.

124. MAR04977
   acetoacetate [cytosol] + H+ [cytosol] => acetoacetate [mitochondria] + H+ [mitochondria]
   Genes: SLC16A1
   Evidence: PMID 12739169, 18305372

125. MAR05426
   acetoacetate [cytosol] + pyruvate [mitochondria] => acetoacetate [mitochondria] + pyruvate [cytosol] Closed in the default model.

126. MAR06020
   pyruvate [cytosol] + retinoate [extracellular] <=> pyruvate [extracellular] + retinoate [cytosol]
   Genes: SLC16A8 or SLC16A6 or SLC16A7 or SLC16A3 or SLC16A1 or SLC16A4 or SLC16A5
   Evidence: PMID 12739169

127. MAR04928
   H+ [extracellular] + pyruvate [extracellular] => H+ [cytosol] + pyruvate [cytosol]
   Genes: SLC16A8 or SLC16A6 or SLC16A7 or SLC16A3 or SLC16A1 or SLC16A4 or SLC16A5
   Evidence: PMID 12739169, 18305372 Closed in the default model.

128. MAR04926
   H+ [cytosol] + pyruvate [cytosol] => H+ [mitochondria] + pyruvate [mitochondria]
   Genes: MPC1 or MPC2 or MPC1L
   Evidence: PMID 12739169, 18305372

129. MAR04930
   H+ [cytosol] + pyruvate [cytosol] <=> H+ [peroxisome] + pyruvate [peroxisome]
   Genes: SLC16A8 or SLC16A6 or SLC16A7 or SLC16A3 or SLC16A1 or SLC16A4 or SLC16A5
   Evidence: PMID 12739169, 18305372

130. MAR06007
   2-hydroxybutyrate [cytosol] + pyruvate [extracellular] => 2-hydroxybutyrate [extracellular] + pyruvate [cytosol]
   Genes: SLC16A8 or SLC16A6 or SLC16A7 or SLC16A3 or SLC16A1 or SLC16A4 or SLC16A5
   Evidence: PMID 12739169 Closed in the default model.

131. MAR06016
   formate [cytosol] + pyruvate [extracellular] => formate [extracellular] + pyruvate [cytosol]
   Genes: SLC16A8 or SLC16A6 or SLC16A7 or SLC16A3 or SLC16A1 or SLC16A4 or SLC16A5
   Evidence: PMID 12739169 Closed in the default model.

132. MAR06009
   2-hydroxybutyrate [cytosol] + formate [extracellular] => 2-hydroxybutyrate [extracellular] + formate [cytosol]
   Genes: SLC16A8 or SLC16A6 or SLC16A7 or SLC16A3 or SLC16A1 or SLC16A4 or SLC16A5
   Evidence: PMID 12739169 Closed in the default model.

133. MAR06037
   formate [cytosol] + propanoate [extracellular] => formate [extracellular] + propanoate [cytosol]
   Genes: SLC16A8 or SLC16A6 or SLC16A7 or SLC16A3 or SLC16A1 or SLC16A4 or SLC16A5
   Evidence: PMID 12739169 Closed in the default model.

134. MAR06023
   AKG [cytosol] + formate [extracellular] => AKG [extracellular] + formate [cytosol]
   Genes: SLC16A8 or SLC16A6 or SLC16A7 or SLC16A3 or SLC16A1 or SLC16A4 or SLC16A5
   Evidence: PMID 12739169 Closed in the default model.

135. MAR06029
   (R)-3-hydroxybutanoate [cytosol] + AKG [extracellular] => (R)-3-hydroxybutanoate [extracellular] + AKG [cytosol]
   Genes: SLC16A8 or SLC16A6 or SLC16A7 or SLC16A3 or SLC16A1 or SLC16A4 or SLC16A5
   Evidence: PMID 12739169 Closed in the default model.

136. MAR06024
   AKG [cytosol] + propanoate [extracellular] => AKG [extracellular] + propanoate [cytosol]
   Genes: SLC16A8 or SLC16A6 or SLC16A7 or SLC16A3 or SLC16A1 or SLC16A4 or SLC16A5
   Evidence: PMID 12739169 Closed in the default model.

137. MAR06030
   2-hydroxybutyrate [cytosol] + AKG [extracellular] => 2-hydroxybutyrate [extracellular] + AKG [cytosol]
   Genes: SLC16A8 or SLC16A6 or SLC16A7 or SLC16A3 or SLC16A1 or SLC16A4 or SLC16A5
   Evidence: PMID 12739169 Closed in the default model.

138. MAR06026
   AKG [cytosol] + L-lactate [extracellular] => AKG [extracellular] + L-lactate [cytosol]
   Genes: SLC16A8 or SLC16A6 or SLC16A7 or SLC16A3 or SLC16A1 or SLC16A4 or SLC16A5
   Evidence: PMID 12739169 Closed in the default model.

139. Transport of Kynurenic Acid
   AKG [cytosol] + 4-hydroxy-2-quinolinecarboxylic acid [extracellular] <=> 4-hydroxy-2-quinolinecarboxylic acid [cytosol] + AKG [extracellular]
   Genes: SLC22A8 or SLC22A6

140. Transport of 2-Oxoadipate by Alpha-Ketoglutarate Antiport, EC 3.1.1.4
   2-oxoadipate [cytosol] + AKG [extracellular] => AKG [cytosol] + 2-oxoadipate [extracellular] Closed in the default model.

141. MAR06027
   AKG [cytosol] + butyrate [extracellular] => AKG [extracellular] + butyrate [cytosol]
   Genes: SLC16A8 or SLC16A6 or SLC16A7 or SLC16A3 or SLC16A1 or SLC16A4 or SLC16A5
   Evidence: PMID 12739169 Closed in the default model.

142. Transport of Homovanillate by Oat3
   AKG [extracellular] + homovanillate [cytosol] <=> AKG [cytosol] + homovanillate [extracellular]
   Genes: SLC22A8
   Evidence: PMID 11967025, 12679720, 21865262

143. MAR06028
   AKG [cytosol] + retinoate [extracellular] => AKG [extracellular] + retinoate [cytosol]
   Genes: SLC16A8 or SLC16A6 or SLC16A7 or SLC16A3 or SLC16A1 or SLC16A4 or SLC16A5
   Evidence: PMID 12739169 Closed in the default model.

144. Transport of 3-Hydroxy-Glutarate, Extracellular, Antiport
   AKG [extracellular] + 3-Hydroxy-Glutarate [cytosol] <=> AKG [cytosol] + 3-Hydroxy-Glutarate [extracellular]
   Genes: SLC22A8

145. MAR09623
   AKG [cytosol] + dehydroepiandrosterone sulfate [extracellular] => AKG [extracellular] + dehydroepiandrosterone sulfate [cytosol]
   Genes: SLC22A7 or SLC22A11 Closed in the default model.

146. Transport of 2-Hydroxy-Glutarate, Extracellular, Antiport
   AKG [extracellular] + 2-Hydroxy-Glutarate [cytosol] => AKG [cytosol] + 2-Hydroxy-Glutarate [extracellular]
   Genes: SLC22A8 Closed in the default model.

147. MAR09624
   AKG [cytosol] + estrone 3-sulfate [extracellular] => AKG [extracellular] + estrone 3-sulfate [cytosol]
   Genes: SLC22A7 or SLC22A11 Closed in the default model.

148. Transport of Glutarate, Extracellular, Antiport
   AKG [extracellular] + Glutarate [cytosol] => AKG [cytosol] + Glutarate [extracellular]
   Genes: SLC22A8 Closed in the default model.

149. MAR08022
   AKG [cytosol] + L-2-aminoadipate [mitochondria] => AKG [mitochondria] + L-2-aminoadipate [cytosol]
   Genes: SLC25A21 Closed in the default model.

150. MAR04237
   2-oxoadipate [cytosol] + AKG [mitochondria] => 2-oxoadipate [mitochondria] + AKG [cytosol]
   Genes: SLC25A21
   Evidence: PMID 14598172 Closed in the default model.

151. MAR04851
   AKG [cytosol] + succinate [mitochondria] <=> AKG [mitochondria] + succinate [cytosol]
   Genes: SLC25A10
   Evidence: PMID 14598172, 17173541, 18406340, 10585886, 4424886, 4441366, 5099217, 8329439

152. MAR04852
   AKG [cytosol] + malate [mitochondria] <=> AKG [mitochondria] + malate [cytosol]
   Genes: SLC25A11
   Evidence: PMID 14598172, 17173541, 18406340, 10585886, 4424886, 4441366, 5099217, 8329439

153. MAR06286
   AKG [mitochondria] + citrate [cytosol] + H+ [cytosol] => AKG [cytosol] + citrate [mitochondria] + H+ [mitochondria]
   Genes: SLC25A1
   Evidence: PMID 14598172

154. MAR06330
   AKG [cytosol] + Pi [mitochondria] => AKG [mitochondria] + Pi [cytosol]
   Genes: SLC25A10
   Evidence: PMID 14598172, 10585886, 4424886, 4441366, 5099217, 8329439

155. MAR06289
   AKG [mitochondria] + H+ [cytosol] + isocitrate [cytosol] => AKG [cytosol] + H+ [mitochondria] + isocitrate [mitochondria]
   Genes: SLC25A1
   Evidence: PMID 14598172

156. MAR06391
   AKG [cytosol] + GSH [mitochondria] <=> AKG [mitochondria] + GSH [cytosol]
   Genes: SLC25A11
   Evidence: PMID 15845418

157. MAR06293
   AKG [mitochondria] + cis-aconitate [cytosol] + H+ [cytosol] => AKG [cytosol] + cis-aconitate [mitochondria] + H+ [mitochondria]
   Genes: SLC25A1
   Evidence: PMID 14598172

158. MAR00713
   AKG [cytosol] + isocitrate [peroxisome] => AKG [peroxisome] + isocitrate [cytosol]
   Genes: HIF1A
   Evidence: PMID 16919238, 14598172, 18406340, 8132483, 16919238, 17173541

159. MAR04972
   citrate [cytosol] + isocitrate [mitochondria] <=> citrate [mitochondria] + isocitrate [cytosol]
   Genes: SLC25A1
   Evidence: PMID 14598172

160. MAR04964
   citrate [mitochondria] + H+ [mitochondria] + malate [cytosol] => citrate [cytosol] + H+ [cytosol] + malate [mitochondria]
   Genes: SLC25A1
   Evidence: PMID 14598172, 18406340, 8132483, 16919238, 17173541

161. MAR04971
   citrate [mitochondria] + PEP [cytosol] <=> citrate [cytosol] + PEP [mitochondria]
   Genes: SLC25A1
   Evidence: PMID 14598172

162. MAR06276
   cis-aconitate [cytosol] + citrate [mitochondria] <=> cis-aconitate [mitochondria] + citrate [cytosol]
   Genes: SLC25A1
   Evidence: PMID 14598172

163. MAR06277
   cis-aconitate [cytosol] + isocitrate [mitochondria] <=> cis-aconitate [mitochondria] + isocitrate [cytosol]
   Genes: SLC25A1
   Evidence: PMID 14598172

164. MAR06298
   cis-aconitate [mitochondria] + PEP [cytosol] <=> cis-aconitate [cytosol] + PEP [mitochondria]
   Genes: SLC25A1
   Evidence: PMID 14598172

165. MAR06294
   cis-aconitate [cytosol] + H+ [cytosol] + succinate [mitochondria] => cis-aconitate [mitochondria] + H+ [mitochondria] + succinate [cytosol]
   Genes: SLC25A1
   Evidence: PMID 14598172

166. Mitochondrial Carrier (Mc) Tcdb:2.A.29.7.2
   AKG [cytosol] + cis-aconitate [mitochondria] <=> AKG [mitochondria] + cis-aconitate [cytosol]
   Genes: SLC25A1
   Evidence: PMID 14598172, 16919238, 17173541, 18406340, 8132483

167. Mitochondrial Carrier (Mc) Tcdb:2.A.29.7.2
   AKG [cytosol] + isocitrate [mitochondria] <=> AKG [mitochondria] + isocitrate [cytosol]
   Genes: SLC25A1
   Evidence: PMID 14598172, 16919238, 17173541, 18406340, 8132483

168. Mitochondrial Carrier (Mc) Tcdb:2.A.29.7.2
   AKG [cytosol] + citrate [mitochondria] <=> AKG [mitochondria] + citrate [cytosol]
   Genes: SLC25A1
   Evidence: PMID 14598172, 16919238, 17173541, 18406340, 8132483

169. MAR06287
   citrate [cytosol] + H+ [cytosol] + succinate [mitochondria] => citrate [mitochondria] + H+ [mitochondria] + succinate [cytosol]
   Genes: SLC25A1
   Evidence: PMID 14598172

170. MAR04957
   citrate [mitochondria] => citrate [cytosol] Closed in the default model.

171. MAR06288
   citrate [cytosol] + H+ [cytosol] + oxalate [mitochondria] => citrate [mitochondria] + H+ [mitochondria] + oxalate [cytosol]
   Genes: SLC25A1
   Evidence: PMID 14598172

172. Citrate Transport, Mitochondrial, EC 4.2.1.56
   citrate [cytosol] + malate [mitochondria] <=> citrate [mitochondria] + malate [cytosol]
   Genes: SLC25A1
   Evidence: PMID 14598172

173. Mitochondrial Carrier (Mc) Tcdb:2.A.29.7.2
   citrate [cytosol] + succinate [mitochondria] <=> citrate [mitochondria] + succinate [cytosol]
   Genes: SLC25A1
   Evidence: PMID 14598172, 16919238, 17173541, 18406340, 8132483

174. Mitochondrial Carrier (Mc) Tcdb:2.A.29.7.2
   citrate [mitochondria] + oxalate [cytosol] <=> citrate [cytosol] + oxalate [mitochondria]
   Genes: SLC25A1
   Evidence: PMID 14598172, 16919238, 17173541, 18406340, 8132483

175. MAR06292
   H+ [cytosol] + isocitrate [cytosol] + oxalate [mitochondria] => H+ [mitochondria] + isocitrate [mitochondria] + oxalate [cytosol]
   Genes: SLC25A1
   Evidence: PMID 14598172

176. MAR06297
   isocitrate [mitochondria] + PEP [cytosol] <=> isocitrate [cytosol] + PEP [mitochondria]
   Genes: SLC25A1
   Evidence: PMID 14598172